# Biotin metabolism - Bacillus amyloliquefaciens CC178
KEGG pathway bamc00780
Organism: Bacillus amyloliquefaciens CC178 (Prokaryotes > Bacteria > Bacilli > Bacillus)
Genes are placed on KEGG's reference pathway by orthology. The organism may not use every step.
Only part of this genome's gene assignments is listed here.
Class: Metabolism > Metabolism of cofactors and vitamins

## Biotin biosynthesis, pimeloyl-ACP/CoA => biotin (module M00123, complete in this genome)
Step 1: Pimeloyl-[acyl-carrier protein] => 8-Amino-7-oxononanoate. Pimeloyl-[acyl-carrier protein] + L-Alanine <=> 8-Amino-7-oxononanoate + Acyl-carrier protein + CO2 (R10124, EC 2.3.1.47). Catalysed by 8-amino-7-oxononanoate synthase: U471_18820.
Step 2: New starting compound: Pimeloyl-CoA => 8-Amino-7-oxononanoate. Pimeloyl-CoA + L-Alanine <=> 8-Amino-7-oxononanoate + CoA + CO2 (R03210, EC 2.3.1.47). Catalysed by 8-amino-7-oxononanoate synthase: U471_18820.
Step 3: 8-Amino-7-oxononanoate => 7,8-Diaminononanoate. Reaction R03231.
  Alternative to step 3: 8-Amino-7-oxononanoate => 7,8-Diaminononanoate. L-Lysine + 8-Amino-7-oxononanoate <=> L-2-Aminoadipate 6-semialdehyde + 7,8-Diaminononanoate (R10699, EC 2.6.1.105). Catalysed by lysine---8-amino-7-oxononanoate aminotransferase: U471_18830.
Step 4: 7,8-Diaminononanoate => Dethiobiotin. ATP + 7,8-Diaminononanoate + CO2 <=> ADP + Orthophosphate + Dethiobiotin (R03182, EC 6.3.3.3). Catalysed by dethiobiotin synthetase: U471_18810.
Step 5: Dethiobiotin => Biotin. Dethiobiotin + Sulfur donor + 2 S-Adenosyl-L-methionine + 2 e- + 2 H+ <=> Biotin + 2 L-Methionine + 2 5'-Deoxyadenosine (R01078, EC 2.8.1.6). Catalysed by biotin synthase: U471_18800.

## Pimeloyl-ACP biosynthesis, BioC-BioH pathway, malonyl-ACP => pimeloyl-ACP (module M00572, partly present)
Step 1: Malonyl-[acyl-carrier protein] => Malonyl-[acp] methyl ester. Reaction R09543.
Step 2: Malonyl-[acp] methyl ester => 3-Ketoglutaryl-[acp] methyl ester. Malonyl-[acp] methyl ester + Malonyl-[acyl-carrier protein] <=> 3-Ketoglutaryl-[acp] methyl ester + CO2 + Acyl-carrier protein (R10115, EC 2.3.1.179). Catalysed by 3-oxoacyl-[acyl-carrier-protein] synthase II: U471_05760, U471_11300.
Step 3: 3-Ketoglutaryl-[acp] methyl ester => 3-Hydroxyglutaryl-[acp] methyl ester. 3-Ketoglutaryl-[acp] methyl ester + NADPH + H+ <=> 3-Hydroxyglutaryl-[acp] methyl ester + NADP+ (R10116, EC 1.1.1.100). Catalysed by 3-oxoacyl-[acyl-carrier protein] reductase: U471_16140, U471_17120, U471_22770, U471_27410, U471_31100.
Step 4: 3-Hydroxyglutaryl-[acp] methyl ester => Enoylglutaryl-[acp] methyl ester. 3-Hydroxyglutaryl-[acp] methyl ester <=> Enoylglutaryl-[acp] methyl ester + H2O (R10117, EC 4.2.1.59). Catalysed by 3-hydroxyacyl-[acyl-carrier-protein] dehydratase: U471_34940.
Step 5: Enoylglutaryl-[acp] methyl ester => Glutaryl-[acp] methyl ester. Enoylglutaryl-[acp] methyl ester + NADPH + H+ <=> Glutaryl-[acp] methyl ester + NADP+ (R10118, EC 1.3.1.10). Catalysed by enoyl-[acyl-carrier protein] reductase I: U471_11700.
Step 6: Glutaryl-[acp] methyl ester => 3-Ketopimeloyl-[acp] methyl ester. Glutaryl-[acp] methyl ester + Malonyl-[acyl-carrier protein] <=> 3-Ketopimeloyl-[acp] methyl ester + CO2 + Acyl-carrier protein (R10119, EC 2.3.1.179). Catalysed by 3-oxoacyl-[acyl-carrier-protein] synthase II: U471_05760, U471_11300.
Step 7: 3-Ketopimeloyl-[acp] methyl ester => 3-Hydroxypimeloyl-[acp] methyl ester. 3-Ketopimeloyl-[acp] methyl ester + NADPH + H+ <=> 3-Hydroxypimeloyl-[acp] methyl ester + NADP+ (R10120, EC 1.1.1.100). Catalysed by 3-oxoacyl-[acyl-carrier protein] reductase: U471_16140, U471_17120, U471_22770, U471_27410, U471_31100.
Step 8: 3-Hydroxypimeloyl-[acp] methyl ester => Enoylpimeloyl-[acp] methyl ester. 3-Hydroxypimeloyl-[acp] methyl ester <=> Enoylpimeloyl-[acp] methyl ester + H2O (R10121, EC 4.2.1.59). Catalysed by 3-hydroxyacyl-[acyl-carrier-protein] dehydratase: U471_34940.
Step 9: Enoylpimeloyl-[acp] methyl ester => Pimeloyl-[acyl-carrier protein] methyl ester. Enoylpimeloyl-[acp] methyl ester + NADPH + H+ <=> Pimeloyl-[acyl-carrier protein] methyl ester + NADP+ (R10122, EC 1.3.1.10). Catalysed by enoyl-[acyl-carrier protein] reductase I: U471_11700.
Step 10: Pimeloyl-[acyl-carrier protein] methyl ester => Pimeloyl-[acyl-carrier protein]. Reaction R09725.

## Further reactions
  Pimelate => Pimeloyl-CoA. ATP + Pimelate + CoA <=> AMP + Diphosphate + Pimeloyl-CoA (R03209, EC 6.2.1.14). Catalysed by 6-carboxyhexanoate--CoA ligase: U471_18840.
  Long-chain acyl-[acyl-carrier protein] => Pimeloyl-[acyl-carrier protein]. Long-chain acyl-[acyl-carrier protein] + 2 Reduced flavodoxin + 3 Oxygen <=> Pimeloyl-[acyl-carrier protein] + n-Alkanal + 2 Oxidized flavodoxin + 3 H2O (R10123, EC 1.14.14.46). Catalysed by pimeloyl-[acyl-carrier protein] synthase: U471_18790.
  8-Amino-7-(carboxyamino)nonanoate => Dethiobiotin. 8-Amino-7-(carboxyamino)nonanoate + ATP <=> Dethiobiotin + ADP + Orthophosphate (R12934, EC 6.3.3.3). Catalysed by dethiobiotin synthetase: U471_18810.
  Biotin => Biotinyl-5'-AMP. ATP + Biotin <=> Diphosphate + Biotinyl-5'-AMP (R01074, EC 6.3.4.15). Catalysed by BirA family transcriptional regulator, biotin operon repressor / biotin---[acetyl-CoA-carboxylase] ligase: U471_21240.
  Biotinyl-5'-AMP => Holo-[carboxylase]. Biotinyl-5'-AMP + Apo-[carboxylase] <=> AMP + Holo-[carboxylase] (R05145, EC 6.3.4.15). Catalysed by BirA family transcriptional regulator, biotin operon repressor / biotin---[acetyl-CoA-carboxylase] ligase: U471_21240.

## Modules complete in this genome
  Biotin biosynthesis, pimeloyl-ACP/CoA => biotin (M00123)
  Biotin biosynthesis, BioI pathway, long-chain-acyl-ACP => pimeloyl-ACP => biotin (M00573)
  Biotin biosynthesis, BioW pathway, pimelate => pimeloyl-CoA => biotin (M00577)
